Glycine, serine and threonine metabolism in Limosilactobacillus equigenerosi
Subsystem of Lactobacillus equigenerosi strain NRIC 0697 (Tjmoutinho/Lactobacillus), a genome-scale metabolic model of Limosilactobacillus equigenerosi. It holds 11 reactions and 11 genes.
The model file names no subsystems; reactions are grouped by the subsystem or pathway that their identifiers have in BiGG, VMH, KEGG or MetaCyc, so a group may be only a fragment of its pathway.

reaction | equation | compartment | EC | gene rule | PMID
rxn00337_c: ATP:L-aspartate 4-phosphotransferase | ATP + L-Aspartate <=> ADP + 4-Phospho-L-aspartate | cytosol | 2.7.2.4 | 417373_._4_._peg_._810 | -
rxn01643_c: L-Aspartate-4-semialdehyde:NADP+ oxidoreductase (phosphorylating) | NADPH + H+ + 4-Phospho-L-aspartate => NADP + Phosphate + L-Aspartate4-semialdehyde | cytosol | 1.2.1.11 | 417373_._4_._peg_._499 or 417373_._4_._peg_._499 | -
rxn01301_c: L-Homoserine:NAD+ oxidoreductase | NAD + L-Homoserine <=> NADH + H+ + L-Aspartate4-semialdehyde | cytosol | 1.1.1.3 | 417373_._4_._peg_._215 or 417373_._4_._peg_._215 | -
rxn01302_c: L-Homoserine:NADP+ oxidoreductase | NADP + L-Homoserine <=> NADPH + H+ + L-Aspartate4-semialdehyde | cytosol | 1.1.1.3 | 417373_._4_._peg_._215 or 417373_._4_._peg_._215 | -
rxn01102_c: ATP:(R)-glycerate 3-phosphotransferase | ATP + Glycerate <=> ADP + H+ + 3-Phosphoglycerate | cytosol | 2.7.1.31 | 417373_._4_._peg_._321 | -
rxn01300_c: ATP:L-homoserine O-phosphotransferase | ATP + L-Homoserine <=> ADP + H+ + O-Phospho-L-homoserine | cytosol | 2.7.1.39 | 417373_._4_._peg_._216 | -
rxn01069_c: O-phospho-L-homoserine phosphate-lyase (adding water;L-threonine-forming) | H2O + O-Phospho-L-homoserine => Phosphate + L-Threonine | cytosol | 4.2.3.1, 4.2.99.2 | 417373_._4_._peg_._214 | -
rxn12191_c: rxn12191 | NADP + Choline <=> NADPH + H+ + Betaine aldehyde | cytosol | 1.1.1.-, 1.1.1.1 | 417373_._4_._peg_._167 or 417373_._4_._peg_._412 or 417373_._4_._peg_._932 | -
rxn10770_c: choline dehydrogenase | NAD + Choline <=> NADH + H+ + Betaine aldehyde | cytosol | 1.1.1.1 | 417373_._4_._peg_._167 or 417373_._4_._peg_._412 or 417373_._4_._peg_._932 | -
rxn05909_c: L-serine hydro-lyase (adding hydrogen sulfide, L-cysteine-forming) | L-Serine + H+ + H2S <=> H2O + L-Cysteine | cytosol | 4.2.1.22 | 417373_._4_._peg_._838 | -
rxn00742_c: L-cystathionine cysteine-lyase (deaminating; 2-oxobutanoate-forming) | H2O + Cystathionine => NH3 + L-Cysteine + 2-Oxobutyrate | cytosol | 4.4.1.1 | 417373_._4_._peg_._839 | -

Genes: 417373_._4_._peg_._810, 417373_._4_._peg_._321, 417373_._4_._peg_._215, 417373_._4_._peg_._499, 417373_._4_._peg_._216, 417373_._4_._peg_._167, 417373_._4_._peg_._412, 417373_._4_._peg_._932, 417373_._4_._peg_._214, 417373_._4_._peg_._838, 417373_._4_._peg_._839